A KEGG organism pathway
Organism: Saccharolobus islandicus L.S.2.15 (Prokaryotes > Archaea > Thermoproteota > Saccharolobus)
Derived from the reference map by orthology, which does not show that the pathway is active here.

Reaction sequence 1
Step 1: Propanoyl-CoA => (S)-Methylmalonyl-CoA. ATP + Propanoyl-CoA + HCO3- <=> ADP + Orthophosphate + (S)-Methylmalonyl-CoA (R01859, EC 6.4.1.3). Catalysed by acetyl-CoA/propionyl-CoA carboxylase: LS215_0285; acetyl-CoA/propionyl-CoA carboxylase: LS215_0283; biotin carboxyl carrier protein: LS215_0284.
Step 2: (S)-Methylmalonyl-CoA <=> (R)-Methylmalonyl-CoA. (R)-Methylmalonyl-CoA <=> (S)-Methylmalonyl-CoA (R02765, EC 5.1.99.1). Catalysed by methylmalonyl-CoA/ethylmalonyl-CoA epimerase: LS215_0247.
Step 3: (R)-Methylmalonyl-CoA <=> Succinyl-CoA (R00833, EC 5.4.99.2). Catalysed by methylmalonyl-CoA mutase, N-terminal domain: LS215_0246; methylmalonyl-CoA mutase, C-terminal domain: LS215_0076.

Further reactions
- Enzyme N6-(dihydrolipoyl)lysine => Enzyme N6-(lipoyl)lysine. Enzyme N6-(dihydrolipoyl)lysine + NAD+ <=> Enzyme N6-(lipoyl)lysine + NADH + H+ (R07618, EC 1.8.1.4). Catalysed by dihydrolipoyl dehydrogenase: LS215_0778, LS215_1202, LS215_2910.
- 3-Methylbutanoyl-CoA => 3-Methylcrotonyl-CoA. 3-Methylbutanoyl-CoA + FAD <=> 3-Methylcrotonyl-CoA + FADH2 (R04095, EC 1.3.8.7). Catalysed by acyl-CoA dehydrogenase: LS215_2388.
- 4-Methyl-2-oxopentanoate => 3-Methylbutanoyl-CoA. 4-Methyl-2-oxopentanoate + CoA + 2 Oxidized ferredoxin <=> 3-Methylbutanoyl-CoA + CO2 + 2 Reduced ferredoxin + H+ (R08566, EC 1.2.7.7). Catalysed by 2-oxoisovalerate ferredoxin oxidoreductase alpha subunit: LS215_0396.
- (S)-2-Methylbutanoyl-CoA => 2-Methylbut-2-enoyl-CoA. (S)-2-Methylbutanoyl-CoA + Acceptor <=> 2-Methylbut-2-enoyl-CoA + Reduced acceptor (R03172, EC 1.3.8.7). Catalysed by acyl-CoA dehydrogenase: LS215_2388.
- 2-Methylbut-2-enoyl-CoA => (2S,3S)-3-Hydroxy-2-methylbutanoyl-CoA. (2S,3S)-3-Hydroxy-2-methylbutanoyl-CoA <=> 2-Methylbut-2-enoyl-CoA + H2O (R04204, EC 4.2.1.17). Catalysed by enoyl-CoA hydratase: LS215_2850.
- 2-Methylacetoacetyl-CoA => Propanoyl-CoA + Acetyl-CoA. Propanoyl-CoA + Acetyl-CoA <=> CoA + 2-Methylacetoacetyl-CoA (R00927, EC 2.3.1.16). Catalysed by acetyl-CoA acyltransferase: LS215_0316.
- Acetyl-CoA <=> Acetoacetyl-CoA. 2 Acetyl-CoA <=> CoA + Acetoacetyl-CoA (R00238, EC 2.3.1.16, 2.3.1.9). Catalysed by acetyl-CoA C-acetyltransferase: LS215_0204, LS215_0791, LS215_0943, LS215_0944, LS215_1694, LS215_2607, LS215_2780, LS215_2849; acetyl-CoA acyltransferase: LS215_0316.
- Acetyl-CoA + Acetoacetyl-CoA => (S)-3-Hydroxy-3-methylglutaryl-CoA. (S)-3-Hydroxy-3-methylglutaryl-CoA + CoA <=> Acetyl-CoA + H2O + Acetoacetyl-CoA (R01978, EC 2.3.3.10). Catalysed by hydroxymethylglutaryl-CoA synthase: LS215_1695.
- 2-Methylpropanoyl-CoA => 2-Methylprop-2-enoyl-CoA. 2-Methylpropanoyl-CoA + Acceptor <=> 2-Methylprop-2-enoyl-CoA + Reduced acceptor (R02661, EC 1.3.8.7). Catalysed by acyl-CoA dehydrogenase: LS215_2388.
- 2-Methylprop-2-enoyl-CoA => (S)-3-Hydroxyisobutyryl-CoA. 2-Methylprop-2-enoyl-CoA + H2O <=> (S)-3-Hydroxyisobutyryl-CoA (R04224, EC 4.2.1.17). Catalysed by enoyl-CoA hydratase: LS215_2850.
- (S)-3-Hydroxyisobutyrate <=> (S)-Methylmalonate semialdehyde. (S)-3-Hydroxyisobutyrate + NAD+ <=> (S)-Methylmalonate semialdehyde + NADH + H+ (R05066, EC 1.1.1.31). Catalysed by 3-hydroxyisobutyrate dehydrogenase: LS215_1337.
- 3-Methylcrotonyl-CoA <=> 3-Hydroxyisovaleryl-CoA. 3-Hydroxyisovaleryl-CoA <=> 3-Methylcrotonyl-CoA + H2O (R04137, EC 4.2.1.17). Catalysed by enoyl-CoA hydratase: LS215_2850.
- 3-Methyl-2-oxobutanoic acid => 2-Methylpropanoyl-CoA. 3-Methyl-2-oxobutanoic acid + CoA + 2 Oxidized ferredoxin <=> 2-Methylpropanoyl-CoA + CO2 + 2 Reduced ferredoxin + H+ (R07160, EC 1.2.7.7). Catalysed by 2-oxoisovalerate ferredoxin oxidoreductase alpha subunit: LS215_0396.
- 2-Methyl-3-oxopropanoate => Propanoyl-CoA. 2-Methyl-3-oxopropanoate + CoA + NAD+ <=> Propanoyl-CoA + CO2 + NADH + H+ (R00922, EC 1.2.1.27). Catalysed by malonate-semialdehyde dehydrogenase (acetylating) / methylmalonate-semialdehyde dehydrogenase: LS215_0412.
- (S)-3-Methyl-2-oxopentanoic acid => (S)-2-Methylbutanoyl-CoA. (S)-3-Methyl-2-oxopentanoic acid + CoA + 2 Oxidized ferredoxin <=> (S)-2-Methylbutanoyl-CoA + CO2 + 2 Reduced ferredoxin + H+ (R08567, EC 1.2.7.7). Catalysed by 2-oxoisovalerate ferredoxin oxidoreductase alpha subunit: LS215_0396.

The pathway described above: Valine, leucine and isoleucine degradation - Saccharolobus islandicus L.S.2.15
KEGG pathway sis00280
Class: Metabolism > Amino acid metabolism

Modules complete in this genome
- Propanoyl-CoA metabolism, propanoyl-CoA => succinyl-CoA (M00741)
